One subsystem of W292_S349.asm1 (Gibbons-Lab/2023_cdiff_venturelli), a genome-scale metabolic model of an organism or community that the file does not name: 3 reactions and 6 genes.
The model file names no subsystems; reactions are grouped by the subsystem or pathway that their identifiers have in BiGG, VMH, KEGG or MetaCyc, so a group may be only a fragment of its pathway.

1. PHHL2
   Phosphonoacetaldehyde + H2O + H+ + NAD+ => NADH + Phosphonoacetate  (cytosol)
   Genes: W292_S349_k141_99_134

2. PHHL
   H2O + Phosphonoacetate <=> Acetate + 3 H+ + Phosphate  (cytosol)
   Genes: W292_S349_k141_53_33

3. PHNO
   H2O + NAD+ + Phosphonate <=> 3 H+ + NADH + Phosphate  (cytosol)
   Genes: W292_S349_k141_45_122 or W292_S349_k141_45_123 or W292_S349_k141_45_124 or W292_S349_k141_45_125

Subsystem: Phosphonate and phosphate metabolism